Vitamin B6 metabolism in Haemophilus haemolyticus
Subsystem of 726.440 (emmamglass/PATHGENN), a genome-scale metabolic model of Haemophilus haemolyticus. It holds 13 reactions and 9 genes.
The model file names no subsystems; reactions are grouped by the subsystem or pathway that their identifiers have in BiGG, VMH, KEGG or MetaCyc, so a group may be only a fragment of its pathway.
Gene identifiers with a prefix, such as hin:HI0405, appear to be sequence matches in KEGG and can belong to other species.

1. 2.7.1.35 (Plastidal) (rxn38692_c), EC 2.7.1.-
   Pyridoxol + ATP ⇌ Pyridoxine phosphate + ADP + H+  (cytosol)
   Genes: hin:HI0405 or rsk:RSKD131_0231

2. 1.4.3.5 (Plastidal) (rxn38693_c)
   O2 + Pyridoxine phosphate → Pyridoxal phosphate + H2O2  (cytosol)
   Genes: mpli:E1742_13285 or hiq:CGSHiGG_07835

3. Rxnbwi-11.D (rxn38691_c), EC 2.7.1.35
   Pyridoxal + ATP ⇌ Pyridoxal phosphate + ADP + H+  (cytosol)
   Genes: hin:HI0405 or rsk:RSKD131_0231

4. 2.7.1.35 (Plastidal) (rxn38694_c)
   PM + ATP ⇌ Pyridoxamine phosphate + ADP + H+  (cytosol)
   Genes: hin:HI0405 or rsk:RSKD131_0231

5. 1.4.3.5 (Plastidal) (rxn31960_c)
   H2O + O2 + Pyridoxamine phosphate → NH3 + Pyridoxal phosphate + H2O2  (cytosol)
   Genes: mpli:E1742_13285 or hiq:CGSHiGG_07835

6. O-Phospho-4-hydroxy-L-threonine:2-oxoglutarate aminotransferase (rxn03445_c), EC 2.6.1.52
   4-(Phosphonooxy)-threonine + 2-Oxoglutarate ⇌ 2-Oxo-3-hydroxy-4-phosphobutanoate + L-Glutamate  (cytosol)
   Genes: hhz:NCTC10839_01120

7. 2-(Acetamidomethylene)Succinate Amidohydrolase (Deaminating, Decarboxylating) (rxn01205_c), EC 3.5.1.29
   2-(Acetamidomethylene)succinate + 2 H2O + H+ → 4-Oxobutanoate + CO2 + NH3 + Acetate  (cytosol)
   Genes: mey:TM49_03755

8. NAD-dependent threonine 4-phosphate dehydrogenase (rxn03951_c), EC 1.1.1.262
   NAD + 4-(Phosphonooxy)-threonine ⇌ 2-Amino-3-oxo-4-phosphonooxybutyrate + NADH + H+  (cytosol)
   Genes: rhj:HZY79_12550

9. rxn05116 (rxn05116_c)
   H+ + 2-Amino-3-oxo-4-phosphonooxybutyrate → CO2 + 3-Amino-2-oxopropyl phosphate  (cytosol)
   Genes: rhj:HZY79_12550

10. pyridoxine 5'-phosphate synthase (rxn04070_c), EC 2.6.99.2
   3-Amino-2-oxopropyl phosphate + 1-deoxy-D-xylulose5-phosphate → 2 H2O + Phosphate + H+ + Pyridoxine phosphate  (cytosol)
   Genes: ctt:CtCNB1_0984

11. Pyridoxine:oxygen oxidoreductase (deaminating) (rxn01252_c), EC 1.1.3.12, 1.4.3.5
   O2 + Pyridoxol → H2O2 + Pyridoxal  (cytosol)
   Genes: mpli:E1742_13285 or hiq:CGSHiGG_07835

12. Pyridoxamine:oxygen oxidoreductase (deaminating) (rxn01251_c), EC 1.4.3.5
   PM + H2O + O2 → NH3 + H2O2 + Pyridoxal  (cytosol)
   Genes: mpli:E1742_13285 or hiq:CGSHiGG_07835

13. O-Phospho-4-hydroxy-L-threonine phospho-lyase (adding water) (rxn03446_c), EC 4.2.3.1
   H2O + 4-(Phosphonooxy)-threonine → 4-Hydroxy-L-threonine + Phosphate  (cytosol)
   Genes: hhz:NCTC10839_01808

Genes: hin:HI0405, rsk:RSKD131_0231, ctt:CtCNB1_0984, hhz:NCTC10839_01120, mey:TM49_03755, rhj:HZY79_12550, mpli:E1742_13285, hiq:CGSHiGG_07835, hhz:NCTC10839_01808